AGORA2 Streptococcus oralis SK255: Urea cycle
Organism: Streptococcus oralis SK255
3 reactions and 3 genes.

reaction | equation | compartment | EC | gene rule | PMID
G5SADs: L-Glutamate 5-Semialdehyde Dehydratase (Spontaneous) | L-Glutamate 5-semialdehyde -> 1-Pyrroline-5-carboxylate + H2O + H+ | cytosol | - | - | -
ORNDC: Ornithine Decarboxylase | H+ + Ornithine -> CO2 + Putrescine | cytosol | 4.1.1.17 | WP_000856552.1 or HMPREF9968_RS06165 | -
SPMS: Spermidine Synthase | S-Adenosylmethioninamine + Putrescine -> 5-Methylthioadenosine + H+ + Spermidine | cytosol | 2.5.1.16 | HMPREF9968_RS04845 | -